Lactobacillus rhamnosus strain ASCC 3029 (Tjmoutinho/Lactobacillus): Propanoate metabolism
Organism: Lacticaseibacillus rhamnosus
8 reactions and 11 genes.
The model file names no subsystems; reactions are grouped by the subsystem or pathway that their identifiers have in BiGG, VMH, KEGG or MetaCyc, so a group may be only a fragment of its pathway.

1. (S)-2-Methyl-3-oxopropanoyl-CoA:pyruvate carboxyltransferase, EC 2.1.3.1
   Pyruvate + D-methylmalonyl-CoA ⇌ Oxaloacetate + Propionyl-CoA  (cytosol)
   Genes: 47715_._210_._peg_._1738

2. Malonyl-CoA:pyruvate carboxytransferase, EC 2.1.3.1
   Pyruvate + Malonyl-CoA ⇌ Acetyl-CoA + Oxaloacetate  (cytosol)
   Genes: 47715_._210_._peg_._1738

3. propanoyl-CoA:formate C-propanoyltransferase, EC 2.3.1.-, 2.3.1.54
   CoA + 2-Oxobutyrate ⇌ Formate + Propionyl-CoA  (cytosol)
   Genes: 47715_._210_._peg_._1698

4. propanoyl-CoA:phosphate propanoyltransferase, EC 2.3.1.-, 2.3.1.222, 2.3.1.8
   Phosphate + Propionyl-CoA ⇌ CoA + Propionyl phosphate  (cytosol)
   Genes: 47715_._210_._peg_._1531

5. ATP:propanoate phosphotransferase, EC 2.7.2.1, 2.7.2.15
   ATP + Propionate ⇌ ADP + Propionyl phosphate  (cytosol)
   Genes: 47715_._210_._peg_._1297 or 47715_._210_._peg_._2853

6. 3-oxopropanoate:NADP+ oxidoreductase (CoA-malonylating), EC 1.2.1.-, 1.2.1.18, 1.2.1.75
   NADP + CoA + 3-Oxopropanoate ⇌ NADPH + H+ + Malonyl-CoA  (cytosol)
   Genes: 47715_._210_._peg_._2237

7. (S)-Methylmalonyl-CoA hydrolase, EC 3.1.2.17
   H2O + D-methylmalonyl-CoA ⇌ CoA + H+ + Methylmalonate  (cytosol)
   Genes: 47715_._210_._peg_._2630

8. 2-Hydroxybutyrate:NAD+ oxidoreductase, EC 1.1.1.27
   NAD + 2-Hydroxybutyrate ⇌ NADH + H+ + 2-Oxobutyrate  (cytosol)
   Genes: 47715_._210_._peg_._278 or 47715_._210_._peg_._427 or 47715_._210_._peg_._640 or 47715_._210_._peg_._925

Genes: 47715_._210_._peg_._1738, 47715_._210_._peg_._1698, 47715_._210_._peg_._2237, 47715_._210_._peg_._1531, 47715_._210_._peg_._1297, 47715_._210_._peg_._2853, 47715_._210_._peg_._2630, 47715_._210_._peg_._278, 47715_._210_._peg_._427, 47715_._210_._peg_._640, 47715_._210_._peg_._925